One subsystem of testcomputeFluxSplitsData (opencobra/cobratoolbox), a genome-scale metabolic model of Homo sapiens: 33 reactions and 3 genes.

1. Akg Transporter, Peroxisome
   2-Oxoglutarate [cytosol] <-> 2-Oxoglutarate [peroxisome]
   Evidence: PMID 14598172
   Note: unknown mechanism NJ

2. Fatty Acid Intracellular Transport
   Arachidonoyl Coenzyme A [cytosol] <-> Arachidonoyl Coenzyme A [peroxisome]
   Note: interaction between peroxisomes and ER (some enzymes on the outer membrane) NJ

3. D-Aspartate Transport, Peroxisomal
   D-Aspartate [peroxisome] <-> D-Aspartate [cytosol]
   Evidence: PMID 10823827, 12845534

4. Fatty Acid Intracellular Transport
   Docosa-7,10,13,16,19-All-Cis-Pentaenoyl Coenzyme A [cytosol] <-> Docosa-7,10,13,16,19-All-Cis-Pentaenoyl Coenzyme A [peroxisome]
   Evidence: PMID 12759755
   Note: interaction between peroxisomes and ER (some enzymes on the outer membrane) NJ

5. CO2 Peroxisomal Transport
   CO2 [cytosol] <-> CO2 [peroxisome]

6. Transport of Coenzyme A, Peroxisome
   CoA [cytosol] <-> CoA [peroxisome]

7. Transport of FADH2, Peroxisomal
   FADH2 [cytosol] <-> FADH2 [peroxisome]
   Evidence: PMID 15292367
   Note: most likely NOT physiological - detailed information about the peroxisomal transporters has not yet been achieved - this transport is most likely dependent on a concomitant energy consuming reaction (human ABC peroxisomal transporters: PEX family - check in future for new research articles describing biochemistry and stoichiometry) NJ

8. Transport of FAD, Peroxisomal
   FAD [cytosol] <-> FAD [peroxisome]
   Evidence: PMID 15292367
   Note: most likely NOT physiological - detailed information about the peroxisomal transporters has not yet been achieved - this transport is most likely dependent on a concomitant energy consuming reaction (human ABC peroxisomal transporters: PEX family - check in future for new research articles describing biochemistry and stoichiometry) NJ

9. Formyl Coenzyme A Transport
   Formyl Coenzyme A [peroxisome] <-> Formyl Coenzyme A [cytosol]
   Note: unknown mechanism see Verhoeven 11591435 and clayton 11356171 - added for peroxisomal oxidation of fatty acids NJ

10. Transport of Glycine, Passive, Peroxisomal
   Glycine [cytosol] <-> Glycine [peroxisome]
   Evidence: PMID 15240345

11. H2O Transport, Peroxisomal
   H2O [cytosol] <-> H2O [peroxisome]
   Evidence: PMID 15623507

12. Hydroxymethylglutaryl Coenzyme A Reversible Peroxisomal Transport
   Hydroxymethylglutaryl Coenzyme A [cytosol] <-> Hydroxymethylglutaryl Coenzyme A [peroxisome]
   Evidence: PMID 14713247

13. Transport of L-Lysine, Peroxisomal (Irreversible)
   L-Lysine [cytosol] -> L-Lysine [peroxisome]
   Evidence: PMID 6811962

14. NADH Transporter, Peroxisome
   NADH [cytosol] -> NADH [peroxisome]
   Evidence: PMID 10336991, 11707436, 12706724, 8993162
   Note: diffusion - but unidirectional uptake into ER (to avoid loops w/ NAD/NADP) NJ

15. Sodium Transport via Diffusion (Perioxisome)
   Sodium [cytosol] <-> Sodium [peroxisome]

16. Transport of Ammonium ion, Peroxisomal
   Ammonium [cytosol] <-> Ammonium [peroxisome]
   Evidence: PMID 9099850

17. Transport of Oxygen, Peroxisomal
   Oxygen [cytosol] <-> Oxygen [peroxisome]
   Evidence: PMID 12234496, 12600208

18. Fatty Acid Intracellular Transport
   Octanoyl Coenzyme A (N-C8:0 Coenzyme A) [cytosol] <-> Octanoyl Coenzyme A (N-C8:0 Coenzyme A) [peroxisome]
   Evidence: PMID 12939409
   Note: interaction between peroxisomes and ER (some enzymes on the outer membrane) NJ

19. Diphosphate Transporter, Peroxisome
   Diphosphate [cytosol] <-> Diphosphate [peroxisome]

20. Transport of Pristanic Acid, Peroxisomal
   Pristanic Acid [peroxisome] <-> Pristanic Acid [cytosol]
   Evidence: PMID 11591435
   Note: Mechanism not known, see PMID 11591435 for justification. NJ

21. Transport of Sarcosine, Peroxisomal
   Sarcosine [cytosol] -> Sarcosine [peroxisome]
   Evidence: PMID 11550799, 1755850, 1794986, 1953646, 2111707, 3143362, 39554, 7213753, 7575473, 8985184, 9020182, 9054950

22. Sterol Carrier Protein 2
   Phytanoyl Coenzyme A [cytosol] <-> Phytanoyl Coenzyme A [peroxisome]
   Genes: SCP2
   Evidence: PMID 1703300
   Note: intracellular transport, mechanism details not presently known NJ

23. Succinate Transporter, Peroxisome
   Succinate [cytosol] <-> Succinate [peroxisome]
   Evidence: PMID 9199191
   Note: unknown mechanism NJ

24. Fatty Acid Intracellular Transport
   (9Z,12Z,15Z,18Z,21Z)-Tetracosapentaenoyl Coenzyme A [cytosol] <-> (9Z,12Z,15Z,18Z,21Z)-Tetracosapentaenoyl Coenzyme A [peroxisome]
   Evidence: PMID 12507753, 9007731, 9334206
   Note: interaction between peroxisomes and ER (some enzymes on the outer membrane) NJ

25. Cot Facilitated Diffusion
   L-Carnitine [cytosol] + Octanoyl Carnitine [peroxisome] -> L-Carnitine [peroxisome] + Octanoyl Carnitine [cytosol]
   Genes: CROT
   Evidence: PMID 14598172, 1735445, 18406340, 1988962, 2351134, 2355017, 6361812, 7892212, 8132483

26. Facilitated Diffusion
   L-Carnitine [cytosol] + Linoleyl Carnitine [peroxisome] -> L-Carnitine [peroxisome] + Linoleyl Carnitine [cytosol]
   Evidence: PMID 14598172, 1735445, 18406340, 1988962, 2351134, 2355017, 6361812, 7892212, 8132483

27. Mitochondrial Carrier (Mc) Tcdb:2.A.29.7.2
   2-Oxoglutarate [cytosol] + Isocitric Acid [mitochondrion] <-> 2-Oxoglutarate [mitochondrion] + Isocitric Acid [cytosol]
   Genes: SLC25A1
   Evidence: PMID 14598172, 16919238, 17173541, 18406340, 8132483

28. Transport of NAD into Peroxisome
   NAD+ [cytosol] <-> NAD+ [peroxisome]

29. Transport of L-Pipecolic Acid by Sodium Symport, Intracellular
   Sodium [cytosol] + L-Pipecolic Acid [cytosol] <-> L-Pipecolic Acid [peroxisome] + Sodium [peroxisome]
   Evidence: PMID 7464982

30. HMR 1104
   Leukotriene B4 [cytosol] <-> Leukotriene B4 [peroxisome]

31. HMR 1283
   10,11-Dihydro-12-Epi-Leukotriene B4 [cytosol] <-> 10,11-Dihydro-12-Epi-Leukotriene B4 [peroxisome]

32. HMR 3867
   Formaldehyde [cytosol] <-> Formaldehyde [peroxisome]

33. Oxaloacetate transport, glycosomal
   Oxaloacetate [peroxisome] <-> Oxaloacetate [cytosol]

Subsystem: Transport, peroxisomal